akk_GCF_000020225.1 (Zhangjyfree/fast-mic-manuscript): glycogen degradation II
Organism: an organism or community that the file does not name
14 reactions and 3 genes.

1. D-Ribose 1,5-phosphomutase, EC 5.4.2.2
   Ribose 1-phosphate <-> ribose-5-phosphate  (cytosol)
   Genes: NC_010655_1_156

2. alpha-D-Hexose 1-phosphate 1,6-phosphomutase, EC 5.4.2.2
   alpha-D-Hexose 1-phosphate <-> alpha-D-Hexose 6-phosphate  (cytosol)
   Genes: NC_010655_1_156

3. Dextrin 6-alpha-D-glucanohydrolase, EC 3.2.1.33, 2.4.1.25
   H2O + Starch -> D-Glucose + Amylose  (cytosol)
   Genes: NC_010655_1_1624

4. Amylomaltase (maltotriose), EC 2.4.1.25
   Maltose + Amylotriose <-> D-Glucose + Maltotetraose  (cytosol)
   Genes: NC_010655_1_1624

5. Amylomaltase (maltotetraose), EC 2.4.1.25
   Maltose + Maltotetraose <-> D-Glucose + Maltopentaose  (cytosol)
   Genes: NC_010655_1_1624

6. Amylomaltase (maltopentaose), EC 2.4.1.25
   Maltose + Maltopentaose <-> D-Glucose + Maltohexaose  (cytosol)
   Genes: NC_010655_1_1624

7. Amylomaltase (maltohexaose), EC 2.4.1.25
   Maltose + Maltohexaose <-> D-Glucose + Maltoheptaose  (cytosol)
   Genes: NC_010655_1_1624

8. 1,4-alpha-D-Glucan:orthophosphate alpha-D-glucosyltransferase, EC 2.4.1.1
   Phosphate + Starch -> Glucose-1-phosphate + Amylose  (cytosol)
   Genes: NC_010655_1_236

9. alpha-D-Glucose 1-phosphate 1,6-phosphomutase, EC 5.4.2.2
   Glucose-1-phosphate <-> D-glucose-6-phosphate  (cytosol)
   Genes: NC_010655_1_156

10. glycogen phosphorylase, EC 2.4.1.1
   Phosphate + branching glycogen <-> Glucose-1-phosphate + glycogen(n-1)branch  (cytosol)
   Genes: NC_010655_1_236

11. alpha-D-glucose 1,6-phosphomutase, EC 5.4.2.2
   Glucose-1-phosphate <-> beta-D-Glucose 6-phosphate  (cytosol)
   Genes: NC_010655_1_156

12. D-Ribose 1,5-phosphomutase, EC 5.4.2.2
   Ribose 1-phosphate <-> alpha-D-Ribose 5-phosphate  (cytosol)
   Genes: NC_010655_1_156

13. R06158, EC 3.2.1.33, 2.4.1.25
   H2O + Dextrin -> Amylose + ALPHA-D-GLUCOSE  (cytosol)
   Genes: NC_010655_1_1624

14. R06185, EC 2.4.1.1
   Phosphate + Dextrin -> Glucose-1-phosphate + Amylose  (cytosol)
   Genes: NC_010655_1_236